One subsystem of 1262796.0 (lanl/friendlyNets), a genome-scale metabolic model of Clostridium sp. CAG:343: 3 reactions.
The model file names no subsystems; reactions are grouped by the subsystem or pathway that their identifiers have in BiGG, VMH, KEGG or MetaCyc, so a group may be only a fragment of its pathway.

- DIHYDROLIPOYL-GCVH + NAD -> PROTEIN-LIPOYLLYSINE + NADH + H+ in the cytosol. RXN-8629 (EC 1.8.1.4), no gene assigned.
- Glycine + H+ + PROTEIN-LIPOYLLYSINE -> CO2 + AMINOMETHYLDIHYDROLIPOYL-GCVH in the cytosol. glycine:H-protein-lipoyllysine oxidoreductase (decarboxylating, acceptor-amino-methylating) (EC 1.4.4.2), no gene assigned.
- AMINOMETHYLDIHYDROLIPOYL-GCVH + Tetrahydrofolate -> NH3 + 5-10-Methylenetetrahydrofolate + DIHYDROLIPOYL-GCVH in the cytosol. [protein]-8-S-aminomethyldihydrolipoyllysine:tetrahydrofolate aminomethyltransferase (ammonia-forming) (EC 2.1.2.10), no gene assigned.

Subsystem: glycine biosynthesis II